One subsystem of 1196160.3 (emmamglass/PATHGENN), a genome-scale metabolic model of Listeria monocytogenes serotype 4b str. 81-0592: 4 reactions and 8 genes.
The model file names no subsystems; reactions are grouped by the subsystem or pathway that their identifiers have in BiGG, VMH, KEGG or MetaCyc, so a group may be only a fragment of its pathway.
Gene identifiers with a prefix, such as lia:JL58_06030, appear to be sequence matches in KEGG and can belong to other species.

- Phosphate + Acetyl-CoA <=> Acetylphosphate + CoA in the cytosol. Acetyl-Coa:Phosphate Acetyltransferase (EC 2.3.1.8), encoded by lia:JL58_06030 or rtg:NCTC13098_06494 or lmf:LMOf2365_2135.
- ATP + Acetate <=> ADP + Acetylphosphate in the cytosol. Acetate Kinase (Ec:2.7.2.1) (EC 2.7.2.15), encoded by lmol:LMOL312_1581 or lmf:LMOf2365_1176 or achr:C2U31_11105.
- 3-Sulfinoalanine + H+ => Hypotaurine + CO2 in the cytosol. 3-Sulfino-L-alanine carboxy-lyase (EC 4.1.1.15, 4.1.1.29), encoded by lmf:LMOf2365_2334 or lmf:LMOf2365_2405.
- L-Cysteate + H+ => CO2 + Taurine in the cytosol. 3-Sulfo-L-Alanine Carboxy-Lyase (Taurine-Forming) (EC 4.1.1.-, 4.1.1.15, 4.1.1.29), encoded by lmf:LMOf2365_2334 or lmf:LMOf2365_2405.

Subsystem: Taurine and hypotaurine metabolism